One subsystem of modelKMX_PH20 (edkerk/pcSecYeastSpecies), a genome-scale metabolic model of an organism or community that the file does not name: 21473 reactions and 269 genes (part 19 of 102).
The model file names no subsystems; reactions are grouped by the subsystem or pathway that their identifiers have in BiGG, VMH, KEGG or MetaCyc, so a group may be only a fragment of its pathway.

- S-adenosyl-L-methionine [cytoplasm] -> S-adenosyl-L-methionine [nucleus]. SAM transporting into nucleus, no gene assigned.
- S-adenosyl-L-methionine [nucleus] -> S-adenosyl-L-methionine [cytoplasm]. SAM transporting from nucleus, no gene assigned.
- ADP [cytoplasm] + ATP [mitochondrion] -> ATP [cytoplasm] + ADP [mitochondrion]. antiport: ADP vs ATP [c]<=>[m], encoded by KLMA_70354.
- ATP [cytoplasm] + ADP [mitochondrion] -> ADP [cytoplasm] + ATP [mitochondrion]. antiport: ADP vs ATP [c]<=>[m], encoded by KLMA_70354.
- ADP [cytoplasm] + ATP [mitochondrion] -> ATP [cytoplasm] + ADP [mitochondrion]. antiport: ADP vs ATP [c]<=>[m], encoded by KLMA_70301.
- ATP [cytoplasm] + ADP [mitochondrion] -> ADP [cytoplasm] + ATP [mitochondrion]. antiport: ADP vs ATP [c]<=>[m], encoded by KLMA_70301.
- ADP [cytoplasm] + ATP [mitochondrion] -> ATP [cytoplasm] + ADP [mitochondrion]. antiport: ADP vs ATP [c]<=>[m], encoded by KLMA_60338.
- ATP [cytoplasm] + ADP [mitochondrion] -> ADP [cytoplasm] + ATP [mitochondrion]. antiport: ADP vs ATP [c]<=>[m], encoded by KLMA_60338.
- ADP [cytoplasm] + ATP [mitochondrion] -> ATP [cytoplasm] + ADP [mitochondrion]. antiport: ADP vs ATP [c]<=>[m], encoded by KLMA_30093.
- ATP [cytoplasm] + ADP [mitochondrion] -> ADP [cytoplasm] + ATP [mitochondrion]. antiport: ADP vs ATP [c]<=>[m], encoded by KLMA_30093.
- ADP [cytoplasm] + ATP [mitochondrion] -> ATP [cytoplasm] + ADP [mitochondrion]. antiport: ADP vs ATP [c]<=>[m], encoded by KLMA_20795.
- ATP [cytoplasm] + ADP [mitochondrion] -> ADP [cytoplasm] + ATP [mitochondrion]. antiport: ADP vs ATP [c]<=>[m], encoded by KLMA_20795.
- ADP [cytoplasm] + ATP [mitochondrion] -> ATP [cytoplasm] + ADP [mitochondrion]. antiport: ADP vs ATP [c]<=>[m], encoded by KLMA_20592.
- ATP [cytoplasm] + ADP [mitochondrion] -> ADP [cytoplasm] + ATP [mitochondrion]. antiport: ADP vs ATP [c]<=>[m], encoded by KLMA_20592.
- ADP [cytoplasm] + ATP [mitochondrion] -> ATP [cytoplasm] + ADP [mitochondrion]. antiport: ADP vs ATP [c]<=>[m], encoded by KLMA_50433.
- ATP [cytoplasm] + ADP [mitochondrion] -> ADP [cytoplasm] + ATP [mitochondrion]. antiport: ADP vs ATP [c]<=>[m], encoded by KLMA_50433.
- ADP [cytoplasm] + ATP [mitochondrion] -> ATP [cytoplasm] + ADP [mitochondrion]. antiport: ADP vs ATP [c]<=>[m], encoded by KLMA_80068.
- ATP [cytoplasm] + ADP [mitochondrion] -> ADP [cytoplasm] + ATP [mitochondrion]. antiport: ADP vs ATP [c]<=>[m], encoded by KLMA_80068.
- CoA [cytoplasm] + ADP [mitochondrion] -> ADP [cytoplasm] + CoA [mitochondrion]. antiport: ADP vs coenzyme A [c]<=>[m], encoded by KLMA_70354.
- ADP [cytoplasm] + CoA [mitochondrion] -> CoA [cytoplasm] + ADP [mitochondrion]. antiport: ADP vs coenzyme A [c]<=>[m], encoded by KLMA_70354.
- CoA [cytoplasm] + ADP [mitochondrion] -> ADP [cytoplasm] + CoA [mitochondrion]. antiport: ADP vs coenzyme A [c]<=>[m], encoded by KLMA_60338.
- ADP [cytoplasm] + CoA [mitochondrion] -> CoA [cytoplasm] + ADP [mitochondrion]. antiport: ADP vs coenzyme A [c]<=>[m], encoded by KLMA_60338.
- CoA [cytoplasm] + ADP [mitochondrion] -> ADP [cytoplasm] + CoA [mitochondrion]. antiport: ADP vs coenzyme A [c]<=>[m], encoded by KLMA_20795.
- ADP [cytoplasm] + CoA [mitochondrion] -> CoA [cytoplasm] + ADP [mitochondrion]. antiport: ADP vs coenzyme A [c]<=>[m], encoded by KLMA_20795.
- CoA [cytoplasm] + ADP [mitochondrion] -> ADP [cytoplasm] + CoA [mitochondrion]. antiport: ADP vs coenzyme A [c]<=>[m], encoded by KLMA_50433.
- ADP [cytoplasm] + CoA [mitochondrion] -> CoA [cytoplasm] + ADP [mitochondrion]. antiport: ADP vs coenzyme A [c]<=>[m], encoded by KLMA_50433.
- H+ [mitochondrion] + ADP [cytoplasm] -> H+ [cytoplasm] + ADP [mitochondrion]. antiport: ADP vs H+ [c]<=>[m], encoded by KLMA_20592.
- H+ [cytoplasm] + ADP [mitochondrion] -> H+ [mitochondrion] + ADP [cytoplasm]. antiport: ADP vs H+ [c]<=>[m], encoded by KLMA_20592.
- H+ [mitochondrion] + ADP [cytoplasm] -> H+ [cytoplasm] + ADP [mitochondrion]. antiport: ADP vs H+ [c]<=>[m], encoded by KLMA_50433.
- H+ [cytoplasm] + ADP [mitochondrion] -> H+ [mitochondrion] + ADP [cytoplasm]. antiport: ADP vs H+ [c]<=>[m], encoded by KLMA_50433.
- H+ [mitochondrion] + ADP [cytoplasm] -> H+ [cytoplasm] + ADP [mitochondrion]. antiport: ADP vs H+ [c]<=>[m], encoded by KLMA_50396.
- H+ [cytoplasm] + ADP [mitochondrion] -> H+ [mitochondrion] + ADP [cytoplasm]. antiport: ADP vs H+ [c]<=>[m], encoded by KLMA_50396.
- H+ [mitochondrion] + ADP [cytoplasm] -> H+ [cytoplasm] + ADP [mitochondrion]. antiport: ADP vs H+ [c]<=>[m], encoded by KLMA_70354.
- H+ [cytoplasm] + ADP [mitochondrion] -> H+ [mitochondrion] + ADP [cytoplasm]. antiport: ADP vs H+ [c]<=>[m], encoded by KLMA_70354.
- H+ [mitochondrion] + ADP [cytoplasm] -> H+ [cytoplasm] + ADP [mitochondrion]. antiport: ADP vs H+ [c]<=>[m], encoded by KLMA_70301.
- H+ [cytoplasm] + ADP [mitochondrion] -> H+ [mitochondrion] + ADP [cytoplasm]. antiport: ADP vs H+ [c]<=>[m], encoded by KLMA_70301.
- H+ [mitochondrion] + ADP [cytoplasm] -> H+ [cytoplasm] + ADP [mitochondrion]. antiport: ADP vs H+ [c]<=>[m], encoded by KLMA_60531.
- H+ [cytoplasm] + ADP [mitochondrion] -> H+ [mitochondrion] + ADP [cytoplasm]. antiport: ADP vs H+ [c]<=>[m], encoded by KLMA_60531.
- H+ [mitochondrion] + ADP [cytoplasm] -> H+ [cytoplasm] + ADP [mitochondrion]. antiport: ADP vs H+ [c]<=>[m], encoded by KLMA_80106.
- H+ [cytoplasm] + ADP [mitochondrion] -> H+ [mitochondrion] + ADP [cytoplasm]. antiport: ADP vs H+ [c]<=>[m], encoded by KLMA_80106.
- H+ [mitochondrion] + ADP [cytoplasm] -> H+ [cytoplasm] + ADP [mitochondrion]. antiport: ADP vs H+ [c]<=>[m], encoded by KLMA_60338.
- H+ [cytoplasm] + ADP [mitochondrion] -> H+ [mitochondrion] + ADP [cytoplasm]. antiport: ADP vs H+ [c]<=>[m], encoded by KLMA_60338.
- H+ [mitochondrion] + ADP [cytoplasm] -> H+ [cytoplasm] + ADP [mitochondrion]. antiport: ADP vs H+ [c]<=>[m], encoded by KLMA_60041.
- H+ [cytoplasm] + ADP [mitochondrion] -> H+ [mitochondrion] + ADP [cytoplasm]. antiport: ADP vs H+ [c]<=>[m], encoded by KLMA_60041.
- H+ [mitochondrion] + ADP [cytoplasm] -> H+ [cytoplasm] + ADP [mitochondrion]. antiport: ADP vs H+ [c]<=>[m], encoded by KLMA_30093.
- H+ [cytoplasm] + ADP [mitochondrion] -> H+ [mitochondrion] + ADP [cytoplasm]. antiport: ADP vs H+ [c]<=>[m], encoded by KLMA_30093.
- H+ [mitochondrion] + ADP [cytoplasm] -> H+ [cytoplasm] + ADP [mitochondrion]. antiport: ADP vs H+ [c]<=>[m], encoded by KLMA_20795.
- H+ [cytoplasm] + ADP [mitochondrion] -> H+ [mitochondrion] + ADP [cytoplasm]. antiport: ADP vs H+ [c]<=>[m], encoded by KLMA_20795.
- H+ [mitochondrion] + ADP [cytoplasm] -> H+ [cytoplasm] + ADP [mitochondrion]. antiport: ADP vs H+ [c]<=>[m], encoded by KLMA_20485.
- H+ [cytoplasm] + ADP [mitochondrion] -> H+ [mitochondrion] + ADP [cytoplasm]. antiport: ADP vs H+ [c]<=>[m], encoded by KLMA_20485.
- H+ [cytoplasm] + ADP [extracellular] -> ADP [cytoplasm] + H+ [extracellular]. antiport: ADP vs H+ [e]<=>[c], encoded by KLMA_70354.
- ADP [cytoplasm] + H+ [extracellular] -> H+ [cytoplasm] + ADP [extracellular]. antiport: ADP vs H+ [e]<=>[c], encoded by KLMA_70354.
- H+ [cytoplasm] + ADP [extracellular] -> ADP [cytoplasm] + H+ [extracellular]. antiport: ADP vs H+ [e]<=>[c], encoded by KLMA_60531.
- ADP [cytoplasm] + H+ [extracellular] -> H+ [cytoplasm] + ADP [extracellular]. antiport: ADP vs H+ [e]<=>[c], encoded by KLMA_60531.
- H+ [cytoplasm] + ADP [extracellular] -> ADP [cytoplasm] + H+ [extracellular]. antiport: ADP vs H+ [e]<=>[c], encoded by KLMA_80106.
- ADP [cytoplasm] + H+ [extracellular] -> H+ [cytoplasm] + ADP [extracellular]. antiport: ADP vs H+ [e]<=>[c], encoded by KLMA_80106.
- H+ [cytoplasm] + ADP [extracellular] -> ADP [cytoplasm] + H+ [extracellular]. antiport: ADP vs H+ [e]<=>[c], encoded by KLMA_60041.
- ADP [cytoplasm] + H+ [extracellular] -> H+ [cytoplasm] + ADP [extracellular]. antiport: ADP vs H+ [e]<=>[c], encoded by KLMA_60041.
- H+ [cytoplasm] + ADP [extracellular] -> ADP [cytoplasm] + H+ [extracellular]. antiport: ADP vs H+ [e]<=>[c], encoded by KLMA_30093.
- ADP [cytoplasm] + H+ [extracellular] -> H+ [cytoplasm] + ADP [extracellular]. antiport: ADP vs H+ [e]<=>[c], encoded by KLMA_30093.
- H+ [cytoplasm] + ADP [extracellular] -> ADP [cytoplasm] + H+ [extracellular]. antiport: ADP vs H+ [e]<=>[c], encoded by KLMA_20795.
- ADP [cytoplasm] + H+ [extracellular] -> H+ [cytoplasm] + ADP [extracellular]. antiport: ADP vs H+ [e]<=>[c], encoded by KLMA_20795.
- H+ [cytoplasm] + ADP [extracellular] -> ADP [cytoplasm] + H+ [extracellular]. antiport: ADP vs H+ [e]<=>[c], encoded by KLMA_20485.
- ADP [cytoplasm] + H+ [extracellular] -> H+ [cytoplasm] + ADP [extracellular]. antiport: ADP vs H+ [e]<=>[c], encoded by KLMA_20485.
- H+ [cytoplasm] + ADP [extracellular] -> ADP [cytoplasm] + H+ [extracellular]. antiport: ADP vs H+ [e]<=>[c], encoded by KLMA_20592.
- ADP [cytoplasm] + H+ [extracellular] -> H+ [cytoplasm] + ADP [extracellular]. antiport: ADP vs H+ [e]<=>[c], encoded by KLMA_20592.
- H+ [cytoplasm] + ADP [extracellular] -> ADP [cytoplasm] + H+ [extracellular]. antiport: ADP vs H+ [e]<=>[c], encoded by KLMA_50433.
- ADP [cytoplasm] + H+ [extracellular] -> H+ [cytoplasm] + ADP [extracellular]. antiport: ADP vs H+ [e]<=>[c], encoded by KLMA_50433.
- NAD [cytoplasm] + ADP [mitochondrion] -> ADP [cytoplasm] + NAD [mitochondrion]. antiport: ATP vs ADP [c]<=>[m], encoded by KLMA_50396.
- ADP [cytoplasm] + NAD [mitochondrion] -> NAD [cytoplasm] + ADP [mitochondrion]. antiport: ATP vs ADP [c]<=>[m], encoded by KLMA_50396.
- NAD [cytoplasm] + ADP [mitochondrion] -> ADP [cytoplasm] + NAD [mitochondrion]. antiport: ATP vs ADP [c]<=>[m], encoded by KLMA_80068.
- ADP [cytoplasm] + NAD [mitochondrion] -> NAD [cytoplasm] + ADP [mitochondrion]. antiport: ATP vs ADP [c]<=>[m], encoded by KLMA_80068.
- NAD [cytoplasm] + ADP [mitochondrion] -> ADP [cytoplasm] + NAD [mitochondrion]. antiport: ATP vs ADP [c]<=>[m], encoded by KLMA_70354.
- ADP [cytoplasm] + NAD [mitochondrion] -> NAD [cytoplasm] + ADP [mitochondrion]. antiport: ATP vs ADP [c]<=>[m], encoded by KLMA_70354.
- NAD [cytoplasm] + ADP [mitochondrion] -> ADP [cytoplasm] + NAD [mitochondrion]. antiport: ATP vs ADP [c]<=>[m], encoded by KLMA_70301.
- ADP [cytoplasm] + NAD [mitochondrion] -> NAD [cytoplasm] + ADP [mitochondrion]. antiport: ATP vs ADP [c]<=>[m], encoded by KLMA_70301.
- NAD [cytoplasm] + ADP [mitochondrion] -> ADP [cytoplasm] + NAD [mitochondrion]. antiport: ATP vs ADP [c]<=>[m], encoded by KLMA_60531.
- ADP [cytoplasm] + NAD [mitochondrion] -> NAD [cytoplasm] + ADP [mitochondrion]. antiport: ATP vs ADP [c]<=>[m], encoded by KLMA_60531.
- NAD [cytoplasm] + ADP [mitochondrion] -> ADP [cytoplasm] + NAD [mitochondrion]. antiport: ATP vs ADP [c]<=>[m], encoded by KLMA_60338.
- ADP [cytoplasm] + NAD [mitochondrion] -> NAD [cytoplasm] + ADP [mitochondrion]. antiport: ATP vs ADP [c]<=>[m], encoded by KLMA_60338.
- NAD [cytoplasm] + ADP [mitochondrion] -> ADP [cytoplasm] + NAD [mitochondrion]. antiport: ATP vs ADP [c]<=>[m], encoded by KLMA_60041.
- ADP [cytoplasm] + NAD [mitochondrion] -> NAD [cytoplasm] + ADP [mitochondrion]. antiport: ATP vs ADP [c]<=>[m], encoded by KLMA_60041.
- NAD [cytoplasm] + ADP [mitochondrion] -> ADP [cytoplasm] + NAD [mitochondrion]. antiport: ATP vs ADP [c]<=>[m], encoded by KLMA_30093.
- ADP [cytoplasm] + NAD [mitochondrion] -> NAD [cytoplasm] + ADP [mitochondrion]. antiport: ATP vs ADP [c]<=>[m], encoded by KLMA_30093.
- NAD [cytoplasm] + ADP [mitochondrion] -> ADP [cytoplasm] + NAD [mitochondrion]. antiport: ATP vs ADP [c]<=>[m], encoded by KLMA_20795.
- ADP [cytoplasm] + NAD [mitochondrion] -> NAD [cytoplasm] + ADP [mitochondrion]. antiport: ATP vs ADP [c]<=>[m], encoded by KLMA_20795.
- NAD [cytoplasm] + ADP [mitochondrion] -> ADP [cytoplasm] + NAD [mitochondrion]. antiport: ATP vs ADP [c]<=>[m], encoded by KLMA_20592.
- ADP [cytoplasm] + NAD [mitochondrion] -> NAD [cytoplasm] + ADP [mitochondrion]. antiport: ATP vs ADP [c]<=>[m], encoded by KLMA_20592.
- NAD [cytoplasm] + ADP [mitochondrion] -> ADP [cytoplasm] + NAD [mitochondrion]. antiport: ATP vs ADP [c]<=>[m], encoded by KLMA_50433.
- ADP [cytoplasm] + NAD [mitochondrion] -> NAD [cytoplasm] + ADP [mitochondrion]. antiport: ATP vs ADP [c]<=>[m], encoded by KLMA_50433.
- H+ [mitochondrion] + ATP [cytoplasm] -> H+ [cytoplasm] + ATP [mitochondrion]. antiport: ATP vs H+ [c]<=>[m], encoded by KLMA_20592.
- H+ [cytoplasm] + ATP [mitochondrion] -> H+ [mitochondrion] + ATP [cytoplasm]. antiport: ATP vs H+ [c]<=>[m], encoded by KLMA_20592.
- H+ [mitochondrion] + ATP [cytoplasm] -> H+ [cytoplasm] + ATP [mitochondrion]. antiport: ATP vs H+ [c]<=>[m], encoded by KLMA_50433.
- H+ [cytoplasm] + ATP [mitochondrion] -> H+ [mitochondrion] + ATP [cytoplasm]. antiport: ATP vs H+ [c]<=>[m], encoded by KLMA_50433.
- H+ [mitochondrion] + ATP [cytoplasm] -> H+ [cytoplasm] + ATP [mitochondrion]. antiport: ATP vs H+ [c]<=>[m], encoded by KLMA_70354.
- H+ [cytoplasm] + ATP [mitochondrion] -> H+ [mitochondrion] + ATP [cytoplasm]. antiport: ATP vs H+ [c]<=>[m], encoded by KLMA_70354.
- H+ [mitochondrion] + ATP [cytoplasm] -> H+ [cytoplasm] + ATP [mitochondrion]. antiport: ATP vs H+ [c]<=>[m], encoded by KLMA_70301.
- H+ [cytoplasm] + ATP [mitochondrion] -> H+ [mitochondrion] + ATP [cytoplasm]. antiport: ATP vs H+ [c]<=>[m], encoded by KLMA_70301.
- H+ [mitochondrion] + ATP [cytoplasm] -> H+ [cytoplasm] + ATP [mitochondrion]. antiport: ATP vs H+ [c]<=>[m], encoded by KLMA_60531.
- H+ [cytoplasm] + ATP [mitochondrion] -> H+ [mitochondrion] + ATP [cytoplasm]. antiport: ATP vs H+ [c]<=>[m], encoded by KLMA_60531.
- H+ [mitochondrion] + ATP [cytoplasm] -> H+ [cytoplasm] + ATP [mitochondrion]. antiport: ATP vs H+ [c]<=>[m], encoded by KLMA_80106.
- H+ [cytoplasm] + ATP [mitochondrion] -> H+ [mitochondrion] + ATP [cytoplasm]. antiport: ATP vs H+ [c]<=>[m], encoded by KLMA_80106.
- H+ [mitochondrion] + ATP [cytoplasm] -> H+ [cytoplasm] + ATP [mitochondrion]. antiport: ATP vs H+ [c]<=>[m], encoded by KLMA_60338.
- H+ [cytoplasm] + ATP [mitochondrion] -> H+ [mitochondrion] + ATP [cytoplasm]. antiport: ATP vs H+ [c]<=>[m], encoded by KLMA_60338.
- H+ [mitochondrion] + ATP [cytoplasm] -> H+ [cytoplasm] + ATP [mitochondrion]. antiport: ATP vs H+ [c]<=>[m], encoded by KLMA_60041.
- H+ [cytoplasm] + ATP [mitochondrion] -> H+ [mitochondrion] + ATP [cytoplasm]. antiport: ATP vs H+ [c]<=>[m], encoded by KLMA_60041.
- H+ [mitochondrion] + ATP [cytoplasm] -> H+ [cytoplasm] + ATP [mitochondrion]. antiport: ATP vs H+ [c]<=>[m], encoded by KLMA_30093.
- H+ [cytoplasm] + ATP [mitochondrion] -> H+ [mitochondrion] + ATP [cytoplasm]. antiport: ATP vs H+ [c]<=>[m], encoded by KLMA_30093.
- H+ [mitochondrion] + ATP [cytoplasm] -> H+ [cytoplasm] + ATP [mitochondrion]. antiport: ATP vs H+ [c]<=>[m], encoded by KLMA_20795.
- H+ [cytoplasm] + ATP [mitochondrion] -> H+ [mitochondrion] + ATP [cytoplasm]. antiport: ATP vs H+ [c]<=>[m], encoded by KLMA_20795.
- H+ [mitochondrion] + ATP [cytoplasm] -> H+ [cytoplasm] + ATP [mitochondrion]. antiport: ATP vs H+ [c]<=>[m], encoded by KLMA_20485.
- H+ [cytoplasm] + ATP [mitochondrion] -> H+ [mitochondrion] + ATP [cytoplasm]. antiport: ATP vs H+ [c]<=>[m], encoded by KLMA_20485.
- H+ [cytoplasm] + ATP [extracellular] -> ATP [cytoplasm] + H+ [extracellular]. antiport: ATP vs H+ [e]<=>[c], encoded by KLMA_70001.
- ATP [cytoplasm] + H+ [extracellular] -> H+ [cytoplasm] + ATP [extracellular]. antiport: ATP vs H+ [e]<=>[c], encoded by KLMA_70001.
- H+ [cytoplasm] + ATP [extracellular] -> ATP [cytoplasm] + H+ [extracellular]. antiport: ATP vs H+ [e]<=>[c], encoded by KLMA_80106.
- ATP [cytoplasm] + H+ [extracellular] -> H+ [cytoplasm] + ATP [extracellular]. antiport: ATP vs H+ [e]<=>[c], encoded by KLMA_80106.
- H+ [cytoplasm] + ATP [extracellular] -> ATP [cytoplasm] + H+ [extracellular]. antiport: ATP vs H+ [e]<=>[c], encoded by KLMA_60041.
- ATP [cytoplasm] + H+ [extracellular] -> H+ [cytoplasm] + ATP [extracellular]. antiport: ATP vs H+ [e]<=>[c], encoded by KLMA_60041.
- H+ [cytoplasm] + ATP [extracellular] -> ATP [cytoplasm] + H+ [extracellular]. antiport: ATP vs H+ [e]<=>[c], encoded by KLMA_30093.
- ATP [cytoplasm] + H+ [extracellular] -> H+ [cytoplasm] + ATP [extracellular]. antiport: ATP vs H+ [e]<=>[c], encoded by KLMA_30093.
- H+ [cytoplasm] + ATP [extracellular] -> ATP [cytoplasm] + H+ [extracellular]. antiport: ATP vs H+ [e]<=>[c], encoded by KLMA_20795.
- ATP [cytoplasm] + H+ [extracellular] -> H+ [cytoplasm] + ATP [extracellular]. antiport: ATP vs H+ [e]<=>[c], encoded by KLMA_20795.
- H+ [cytoplasm] + ATP [extracellular] -> ATP [cytoplasm] + H+ [extracellular]. antiport: ATP vs H+ [e]<=>[c], encoded by KLMA_20485.
- ATP [cytoplasm] + H+ [extracellular] -> H+ [cytoplasm] + ATP [extracellular]. antiport: ATP vs H+ [e]<=>[c], encoded by KLMA_20485.
- H+ [cytoplasm] + ATP [extracellular] -> ATP [cytoplasm] + H+ [extracellular]. antiport: ATP vs H+ [e]<=>[c], encoded by KLMA_20592.
- ATP [cytoplasm] + H+ [extracellular] -> H+ [cytoplasm] + ATP [extracellular]. antiport: ATP vs H+ [e]<=>[c], encoded by KLMA_20592.
- H+ [cytoplasm] + ATP [extracellular] -> ATP [cytoplasm] + H+ [extracellular]. antiport: ATP vs H+ [e]<=>[c], encoded by KLMA_50233.
- ATP [cytoplasm] + H+ [extracellular] -> H+ [cytoplasm] + ATP [extracellular]. antiport: ATP vs H+ [e]<=>[c], encoded by KLMA_50233.
- H+ [cytoplasm] + ATP [extracellular] -> ATP [cytoplasm] + H+ [extracellular]. antiport: ATP vs H+ [e]<=>[c], encoded by KLMA_50433.
- ATP [cytoplasm] + H+ [extracellular] -> H+ [cytoplasm] + ATP [extracellular]. antiport: ATP vs H+ [e]<=>[c], encoded by KLMA_50433.
- H+ [cytoplasm] + ATP [extracellular] -> ATP [cytoplasm] + H+ [extracellular]. antiport: ATP vs H+ [e]<=>[c], encoded by KLMA_40096.
- ATP [cytoplasm] + H+ [extracellular] -> H+ [cytoplasm] + ATP [extracellular]. antiport: ATP vs H+ [e]<=>[c], encoded by KLMA_40096.
- H+ [cytoplasm] + ATP [extracellular] -> ATP [cytoplasm] + H+ [extracellular]. antiport: ATP vs H+ [e]<=>[c], encoded by KLMA_70354.
- ATP [cytoplasm] + H+ [extracellular] -> H+ [cytoplasm] + ATP [extracellular]. antiport: ATP vs H+ [e]<=>[c], encoded by KLMA_70354.
- H+ [cytoplasm] + ATP [extracellular] -> ATP [cytoplasm] + H+ [extracellular]. antiport: ATP vs H+ [e]<=>[c], encoded by KLMA_20544.
- ATP [cytoplasm] + H+ [extracellular] -> H+ [cytoplasm] + ATP [extracellular]. antiport: ATP vs H+ [e]<=>[c], encoded by KLMA_20544.
- H+ [cytoplasm] + ATP [extracellular] -> ATP [cytoplasm] + H+ [extracellular]. antiport: ATP vs H+ [e]<=>[c], encoded by KLMA_20151.
- ATP [cytoplasm] + H+ [extracellular] -> H+ [cytoplasm] + ATP [extracellular]. antiport: ATP vs H+ [e]<=>[c], encoded by KLMA_20151.
- H+ [cytoplasm] + ATP [extracellular] -> ATP [cytoplasm] + H+ [extracellular]. antiport: ATP vs H+ [e]<=>[c], encoded by KLMA_40084.
- ATP [cytoplasm] + H+ [extracellular] -> H+ [cytoplasm] + ATP [extracellular]. antiport: ATP vs H+ [e]<=>[c], encoded by KLMA_40084.
- H+ [cytoplasm] + ATP [extracellular] -> ATP [cytoplasm] + H+ [extracellular]. antiport: ATP vs H+ [e]<=>[c], encoded by KLMA_50139.
- ATP [cytoplasm] + H+ [extracellular] -> H+ [cytoplasm] + ATP [extracellular]. antiport: ATP vs H+ [e]<=>[c], encoded by KLMA_50139.
- H+ [cytoplasm] + ATP [extracellular] -> ATP [cytoplasm] + H+ [extracellular]. antiport: ATP vs H+ [e]<=>[c], encoded by KLMA_80174.
- ATP [cytoplasm] + H+ [extracellular] -> H+ [cytoplasm] + ATP [extracellular]. antiport: ATP vs H+ [e]<=>[c], encoded by KLMA_80174.
- H+ [cytoplasm] + ATP [extracellular] -> ATP [cytoplasm] + H+ [extracellular]. antiport: ATP vs H+ [e]<=>[c], encoded by KLMA_10789.
- ATP [cytoplasm] + H+ [extracellular] -> H+ [cytoplasm] + ATP [extracellular]. antiport: ATP vs H+ [e]<=>[c], encoded by KLMA_10789.
- H+ [cytoplasm] + ATP [extracellular] -> ATP [cytoplasm] + H+ [extracellular]. antiport: ATP vs H+ [e]<=>[c], encoded by KLMA_60531.
- ATP [cytoplasm] + H+ [extracellular] -> H+ [cytoplasm] + ATP [extracellular]. antiport: ATP vs H+ [e]<=>[c], encoded by KLMA_60531.
- H+ [cytoplasm] + ATP [extracellular] -> ATP [cytoplasm] + H+ [extracellular]. antiport: ATP vs H+ [e]<=>[c], encoded by KLMA_80071.
- ATP [cytoplasm] + H+ [extracellular] -> H+ [cytoplasm] + ATP [extracellular]. antiport: ATP vs H+ [e]<=>[c], encoded by KLMA_80071.
- H+ [cytoplasm] + ATP [extracellular] -> ATP [cytoplasm] + H+ [extracellular]. antiport: ATP vs H+ [e]<=>[c], encoded by KLMA_10009.
- ATP [cytoplasm] + H+ [extracellular] -> H+ [cytoplasm] + ATP [extracellular]. antiport: ATP vs H+ [e]<=>[c], encoded by KLMA_10009.
- H+ [cytoplasm] + ATP [extracellular] -> ATP [cytoplasm] + H+ [extracellular]. antiport: ATP vs H+ [e]<=>[c], encoded by KLMA_30001.
- ATP [cytoplasm] + H+ [extracellular] -> H+ [cytoplasm] + ATP [extracellular]. antiport: ATP vs H+ [e]<=>[c], encoded by KLMA_30001.
- H+ [cytoplasm] + ATP [extracellular] -> ATP [cytoplasm] + H+ [extracellular]. antiport: ATP vs H+ [e]<=>[c], encoded by KLMA_50001.
- ATP [cytoplasm] + H+ [extracellular] -> H+ [cytoplasm] + ATP [extracellular]. antiport: ATP vs H+ [e]<=>[c], encoded by KLMA_50001.
- H+ [cytoplasm] + ATP [extracellular] -> ATP [cytoplasm] + H+ [extracellular]. antiport: ATP vs H+ [e]<=>[c], encoded by KLMA_60558.
- ATP [cytoplasm] + H+ [extracellular] -> H+ [cytoplasm] + ATP [extracellular]. antiport: ATP vs H+ [e]<=>[c], encoded by KLMA_60558.
- H+ [mitochondrion] + CoA [cytoplasm] -> H+ [cytoplasm] + CoA [mitochondrion]. antiport: coenzyme A vs H+ [c]<=>[m], encoded by KLMA_70354.
- H+ [cytoplasm] + CoA [mitochondrion] -> H+ [mitochondrion] + CoA [cytoplasm]. antiport: coenzyme A vs H+ [c]<=>[m], encoded by KLMA_70354.
- H+ [mitochondrion] + CoA [cytoplasm] -> H+ [cytoplasm] + CoA [mitochondrion]. antiport: coenzyme A vs H+ [c]<=>[m], encoded by KLMA_60531.
- H+ [cytoplasm] + CoA [mitochondrion] -> H+ [mitochondrion] + CoA [cytoplasm]. antiport: coenzyme A vs H+ [c]<=>[m], encoded by KLMA_60531.
- H+ [mitochondrion] + CoA [cytoplasm] -> H+ [cytoplasm] + CoA [mitochondrion]. antiport: coenzyme A vs H+ [c]<=>[m], encoded by KLMA_60338.
- H+ [cytoplasm] + CoA [mitochondrion] -> H+ [mitochondrion] + CoA [cytoplasm]. antiport: coenzyme A vs H+ [c]<=>[m], encoded by KLMA_60338.
- H+ [mitochondrion] + CoA [cytoplasm] -> H+ [cytoplasm] + CoA [mitochondrion]. antiport: coenzyme A vs H+ [c]<=>[m], encoded by KLMA_60041.
- H+ [cytoplasm] + CoA [mitochondrion] -> H+ [mitochondrion] + CoA [cytoplasm]. antiport: coenzyme A vs H+ [c]<=>[m], encoded by KLMA_60041.
- H+ [mitochondrion] + CoA [cytoplasm] -> H+ [cytoplasm] + CoA [mitochondrion]. antiport: coenzyme A vs H+ [c]<=>[m], encoded by KLMA_20795.
- H+ [cytoplasm] + CoA [mitochondrion] -> H+ [mitochondrion] + CoA [cytoplasm]. antiport: coenzyme A vs H+ [c]<=>[m], encoded by KLMA_20795.
- H+ [mitochondrion] + CoA [cytoplasm] -> H+ [cytoplasm] + CoA [mitochondrion]. antiport: coenzyme A vs H+ [c]<=>[m], encoded by KLMA_20592.
- H+ [cytoplasm] + CoA [mitochondrion] -> H+ [mitochondrion] + CoA [cytoplasm]. antiport: coenzyme A vs H+ [c]<=>[m], encoded by KLMA_20592.
- H+ [mitochondrion] + CoA [cytoplasm] -> H+ [cytoplasm] + CoA [mitochondrion]. antiport: coenzyme A vs H+ [c]<=>[m], encoded by KLMA_50433.
- H+ [cytoplasm] + CoA [mitochondrion] -> H+ [mitochondrion] + CoA [cytoplasm]. antiport: coenzyme A vs H+ [c]<=>[m], encoded by KLMA_50433.
- H+ [mitochondrion] + CoA [cytoplasm] -> H+ [cytoplasm] + CoA [mitochondrion]. antiport: coenzyme A vs H+ [c]<=>[m], encoded by KLMA_50396.
- H+ [cytoplasm] + CoA [mitochondrion] -> H+ [mitochondrion] + CoA [cytoplasm]. antiport: coenzyme A vs H+ [c]<=>[m], encoded by KLMA_50396.
- GTP [mitochondrion] + GDP [cytoplasm] -> GDP [mitochondrion] + GTP [cytoplasm]. antiport: GDP vs GTP [c]<=>[e], encoded by KLMA_20795.
- GDP [mitochondrion] + GTP [cytoplasm] -> GTP [mitochondrion] + GDP [cytoplasm]. antiport: GDP vs GTP [c]<=>[e], encoded by KLMA_20795.
- GTP [mitochondrion] + GDP [cytoplasm] -> GDP [mitochondrion] + GTP [cytoplasm]. antiport: GDP vs GTP [c]<=>[e], encoded by KLMA_20485.
- GDP [mitochondrion] + GTP [cytoplasm] -> GTP [mitochondrion] + GDP [cytoplasm]. antiport: GDP vs GTP [c]<=>[e], encoded by KLMA_20485.
- H+ [cytoplasm] + phosphate [cytoplasm] -> H+ [mitochondrion] + phosphate [mitochondrion]. antiport: H+ vs phosphate [c]<=>[m], encoded by KLMA_70354.
- H+ [mitochondrion] + phosphate [mitochondrion] -> H+ [cytoplasm] + phosphate [cytoplasm]. antiport: H+ vs phosphate [c]<=>[m], encoded by KLMA_70354.
- H+ [cytoplasm] + phosphate [cytoplasm] -> H+ [mitochondrion] + phosphate [mitochondrion]. antiport: H+ vs phosphate [c]<=>[m], encoded by KLMA_60531.
- H+ [mitochondrion] + phosphate [mitochondrion] -> H+ [cytoplasm] + phosphate [cytoplasm]. antiport: H+ vs phosphate [c]<=>[m], encoded by KLMA_60531.
- H+ [cytoplasm] + phosphate [cytoplasm] -> H+ [mitochondrion] + phosphate [mitochondrion]. antiport: H+ vs phosphate [c]<=>[m], encoded by KLMA_30093.
- H+ [mitochondrion] + phosphate [mitochondrion] -> H+ [cytoplasm] + phosphate [cytoplasm]. antiport: H+ vs phosphate [c]<=>[m], encoded by KLMA_30093.
- H+ [cytoplasm] + phosphate [cytoplasm] -> H+ [mitochondrion] + phosphate [mitochondrion]. antiport: H+ vs phosphate [c]<=>[m], encoded by KLMA_20795.
- H+ [mitochondrion] + phosphate [mitochondrion] -> H+ [cytoplasm] + phosphate [cytoplasm]. antiport: H+ vs phosphate [c]<=>[m], encoded by KLMA_20795.
- H+ [cytoplasm] + phosphate [cytoplasm] -> H+ [mitochondrion] + phosphate [mitochondrion]. antiport: H+ vs phosphate [c]<=>[m], encoded by KLMA_50433.
- H+ [mitochondrion] + phosphate [mitochondrion] -> H+ [cytoplasm] + phosphate [cytoplasm]. antiport: H+ vs phosphate [c]<=>[m], encoded by KLMA_50433.
- H+ [cytoplasm] + phosphate [cytoplasm] -> H+ [mitochondrion] + phosphate [mitochondrion]. antiport: H+ vs phosphate [c]<=>[m], encoded by KLMA_80068.
- H+ [mitochondrion] + phosphate [mitochondrion] -> H+ [cytoplasm] + phosphate [cytoplasm]. antiport: H+ vs phosphate [c]<=>[m], encoded by KLMA_80068.
- H+ [cytoplasm] + phosphate [extracellular] -> phosphate [cytoplasm] + H+ [extracellular]. antiport: H+ vs phosphate [e]<=>[c], encoded by KLMA_70354.
- phosphate [cytoplasm] + H+ [extracellular] -> H+ [cytoplasm] + phosphate [extracellular]. antiport: H+ vs phosphate [e]<=>[c], encoded by KLMA_70354.
- H+ [cytoplasm] + phosphate [extracellular] -> phosphate [cytoplasm] + H+ [extracellular]. antiport: H+ vs phosphate [e]<=>[c], encoded by KLMA_60531.
- phosphate [cytoplasm] + H+ [extracellular] -> H+ [cytoplasm] + phosphate [extracellular]. antiport: H+ vs phosphate [e]<=>[c], encoded by KLMA_60531.
- H+ [cytoplasm] + phosphate [extracellular] -> phosphate [cytoplasm] + H+ [extracellular]. antiport: H+ vs phosphate [e]<=>[c], encoded by KLMA_30093.
- phosphate [cytoplasm] + H+ [extracellular] -> H+ [cytoplasm] + phosphate [extracellular]. antiport: H+ vs phosphate [e]<=>[c], encoded by KLMA_30093.
- H+ [cytoplasm] + phosphate [extracellular] -> phosphate [cytoplasm] + H+ [extracellular]. antiport: H+ vs phosphate [e]<=>[c], encoded by KLMA_20795.
- phosphate [cytoplasm] + H+ [extracellular] -> H+ [cytoplasm] + phosphate [extracellular]. antiport: H+ vs phosphate [e]<=>[c], encoded by KLMA_20795.
- H+ [cytoplasm] + phosphate [extracellular] -> phosphate [cytoplasm] + H+ [extracellular]. antiport: H+ vs phosphate [e]<=>[c], encoded by KLMA_50433.
- phosphate [cytoplasm] + H+ [extracellular] -> H+ [cytoplasm] + phosphate [extracellular]. antiport: H+ vs phosphate [e]<=>[c], encoded by KLMA_50433.
- H+ [cytoplasm] + phosphate [extracellular] -> phosphate [cytoplasm] + H+ [extracellular]. antiport: H+ vs phosphate [e]<=>[c], encoded by KLMA_80068.
- phosphate [cytoplasm] + H+ [extracellular] -> H+ [cytoplasm] + phosphate [extracellular]. antiport: H+ vs phosphate [e]<=>[c], encoded by KLMA_80068.
- H+ [cytoplasm] + riboflavin [extracellular] -> H+ [extracellular] + riboflavin [cytoplasm]. antiport: H+ vs riboflavin [e]<=>[c], encoded by KLMA_80174.
- H+ [cytoplasm] + riboflavin [extracellular] -> H+ [extracellular] + riboflavin [cytoplasm]. antiport: H+ vs riboflavin [e]<=>[c], encoded by KLMA_30001.
- H+ [cytoplasm] + riboflavin [extracellular] -> H+ [extracellular] + riboflavin [cytoplasm]. antiport: H+ vs riboflavin [e]<=>[c], encoded by KLMA_50001.
- H+ [cytoplasm] + riboflavin [extracellular] -> H+ [extracellular] + riboflavin [cytoplasm]. antiport: H+ vs riboflavin [e]<=>[c], encoded by KLMA_50327.
- H+ [cytoplasm] + riboflavin [extracellular] -> H+ [extracellular] + riboflavin [cytoplasm]. antiport: H+ vs riboflavin [e]<=>[c], encoded by KLMA_60558.
- H+ [cytoplasm] + riboflavin [extracellular] -> H+ [extracellular] + riboflavin [cytoplasm]. antiport: H+ vs riboflavin [e]<=>[c], encoded by KLMA_70001.
- H+ [cytoplasm] + riboflavin [extracellular] -> H+ [extracellular] + riboflavin [cytoplasm]. antiport: H+ vs riboflavin [e]<=>[c], encoded by KLMA_50233.
- H+ [cytoplasm] + riboflavin [extracellular] -> H+ [extracellular] + riboflavin [cytoplasm]. antiport: H+ vs riboflavin [e]<=>[c], encoded by KLMA_30276.
- H+ [cytoplasm] + riboflavin [extracellular] -> H+ [extracellular] + riboflavin [cytoplasm]. antiport: H+ vs riboflavin [e]<=>[c], encoded by KLMA_40096.
- H+ [cytoplasm] + riboflavin [extracellular] -> H+ [extracellular] + riboflavin [cytoplasm]. antiport: H+ vs riboflavin [e]<=>[c], encoded by KLMA_20544.
- H+ [cytoplasm] + riboflavin [extracellular] -> H+ [extracellular] + riboflavin [cytoplasm]. antiport: H+ vs riboflavin [e]<=>[c], encoded by KLMA_20151.
- H+ [cytoplasm] + riboflavin [extracellular] -> H+ [extracellular] + riboflavin [cytoplasm]. antiport: H+ vs riboflavin [e]<=>[c], encoded by KLMA_10519.
- H+ [cytoplasm] + riboflavin [extracellular] -> H+ [extracellular] + riboflavin [cytoplasm]. antiport: H+ vs riboflavin [e]<=>[c], encoded by KLMA_40084.
- H+ [cytoplasm] + riboflavin [extracellular] -> H+ [extracellular] + riboflavin [cytoplasm]. antiport: H+ vs riboflavin [e]<=>[c], encoded by KLMA_50139.
- H+ [cytoplasm] + riboflavin [extracellular] -> H+ [extracellular] + riboflavin [cytoplasm]. antiport: H+ vs riboflavin [e]<=>[c], encoded by KLMA_10008.
- H+ [cytoplasm] + riboflavin [extracellular] -> H+ [extracellular] + riboflavin [cytoplasm]. antiport: H+ vs riboflavin [e]<=>[c], encoded by KLMA_10010.
- H+ [cytoplasm] + riboflavin [extracellular] -> H+ [extracellular] + riboflavin [cytoplasm]. antiport: H+ vs riboflavin [e]<=>[c], encoded by KLMA_40087.
- H+ [cytoplasm] + riboflavin [extracellular] -> H+ [extracellular] + riboflavin [cytoplasm]. antiport: H+ vs riboflavin [e]<=>[c], encoded by KLMA_10789.
- H+ [cytoplasm] + riboflavin [extracellular] -> H+ [extracellular] + riboflavin [cytoplasm]. antiport: H+ vs riboflavin [e]<=>[c], encoded by KLMA_40627.
- H+ [cytoplasm] + riboflavin [extracellular] -> H+ [extracellular] + riboflavin [cytoplasm]. antiport: H+ vs riboflavin [e]<=>[c], encoded by KLMA_80071.
- H+ [cytoplasm] + riboflavin [extracellular] -> H+ [extracellular] + riboflavin [cytoplasm]. antiport: H+ vs riboflavin [e]<=>[c], encoded by KLMA_10009.
- H+ [extracellular] + sodium [cytoplasm] -> H+ [cytoplasm] + sodium [extracellular]. antiport: H+, sodium [e]<=>[c], encoded by KLMA_50506.
- H+ [cytoplasm] + sodium [extracellular] -> H+ [extracellular] + sodium [cytoplasm]. antiport: H+, sodium [e]<=>[c], encoded by KLMA_50506.
- (R,R)-2,3-butanediol [cytoplasm] <-> (R,R)-2,3-butanediol [extracellular]. diffusion: (R,R)-2,3-butanediol[c]<=>[e], no gene assigned.
- (R)-mevalonate [extracellular] <-> (R)-mevalonate [cytoplasm]. diffusion: (R)-mevalonate[e]<=>[c], no gene assigned.
- (S)-1-pyrroline-5-carboxylate [mitochondrion] -> (S)-1-pyrroline-5-carboxylate [cytoplasm]. diffusion: (S)-1-pyrroline-5-carboxylate [m]=>[c], encoded by KLMA_30208.
- (S)-3-methyl-2-oxopentanoate [extracellular] <-> (S)-3-methyl-2-oxopentanoate [cytoplasm]. diffusion: (S)-3-methyl-2-oxopentanoate[e]<=>[c], no gene assigned.
- (S)-3-methyl-2-oxopentanoate [cytoplasm] -> (S)-3-methyl-2-oxopentanoate [mitochondrion]. diffusion: (S)-3-methyl-2-oxopentanoate [m]<=>[c], encoded by KLMA_60040.
- (S)-3-methyl-2-oxopentanoate [mitochondrion] -> (S)-3-methyl-2-oxopentanoate [cytoplasm]. diffusion: (S)-3-methyl-2-oxopentanoate [m]<=>[c], encoded by KLMA_60040.
- 14-demethyllanosterol [extracellular] <-> 14-demethyllanosterol [cytoplasm]. diffusion: 14-demethyllanosterol[e]<=>[c], no gene assigned.
- 2-(alpha-hydroxyethyl)thiamine diphosphate [mitochondrion] -> 2-(alpha-hydroxyethyl)thiamine diphosphate [cytoplasm]. diffusion: 2-(alpha-hydroxyethyl)thiamine diphosphate [m]=>[c], encoded by KLMA_30208.
- 2-phenylethanol [extracellular] <-> 2-phenylethanol [cytoplasm]. diffusion: 2-phenylethanol [e]<=>[c], no gene assigned.
- 2-phenylethanol [mitochondrion] <-> 2-phenylethanol [cytoplasm]. diffusion: 2-phenylethanol [m]<=>[c], no gene assigned.
- 3-methylbutanal [cytoplasm] <-> 3-methylbutanal [extracellular]. diffusion: 3-methylbutanal[c]<=>[e], no gene assigned.
- 3-methylbutanal [cytoplasm] <-> 3-methylbutanal [mitochondrion]. diffusion: 3-methylbutanal[c]<=>[m], no gene assigned.
- 5-formyltetrahydrofolic acid [extracellular] <-> 5-formyltetrahydrofolic acid [cytoplasm]. diffusion: 5-formyltetrahydrofolic acid[e]<=>[c], no gene assigned.
- 7,8-diaminononanoate [extracellular] <-> 7,8-diaminononanoate [cytoplasm]. diffusion: 7,8-diaminononanoate[e]<=>[c], no gene assigned.
- 9H-xanthine [extracellular] <-> 9H-xanthine [cytoplasm]. diffusion: 9H-xanthine[e]<=>[c], no gene assigned.
- acetaldehyde [extracellular] <-> acetaldehyde [cytoplasm]. diffusion: acetaldehyde[e]<=>[c], no gene assigned.
- acetaldehyde [mitochondrion] <-> acetaldehyde [cytoplasm]. diffusion: acetaldehyde[m]<=>[c], no gene assigned.
- ADP [extracellular] -> ADP [cytoplasm]. diffusion: ADP [e]<=>[c], encoded by KLMA_30234.
- ADP [cytoplasm] -> ADP [extracellular]. diffusion: ADP [e]<=>[c], encoded by KLMA_30234.
- allantoate [extracellular] -> allantoate [cytoplasm]. diffusion: allantoate[e]=>[c], encoded by KLMA_50040.
- allantoate [extracellular] -> allantoate [cytoplasm]. diffusion: allantoate[e]=>[c], encoded by KLMA_20833.
- allantoate [extracellular] -> allantoate [cytoplasm]. diffusion: allantoate[e]=>[c], encoded by KLMA_50637.
- allantoate [extracellular] -> allantoate [cytoplasm]. diffusion: allantoate[e]=>[c], encoded by KLMA_10106.
- allantoate [extracellular] -> allantoate [cytoplasm]. diffusion: allantoate[e]=>[c], encoded by KLMA_60074.
- allantoate [extracellular] -> allantoate [cytoplasm]. diffusion: allantoate[e]=>[c], encoded by KLMA_10394.
- allantoate [extracellular] -> allantoate [cytoplasm]. diffusion: allantoate[e]=>[c], encoded by KLMA_10071.
- allantoate [extracellular] -> allantoate [cytoplasm]. diffusion: allantoate[e]=>[c], encoded by KLMA_80054.
- allantoate [extracellular] -> allantoate [cytoplasm]. diffusion: allantoate[e]=>[c], encoded by KLMA_30509.
- allantoate [extracellular] -> allantoate [cytoplasm]. diffusion: allantoate[e]=>[c], encoded by KLMA_10107.
- allantoate [extracellular] -> allantoate [cytoplasm]. diffusion: allantoate[e]=>[c], encoded by KLMA_30073.
- allantoate [extracellular] -> allantoate [cytoplasm]. diffusion: allantoate[e]=>[c], encoded by KLMA_70214.
- allantoate [extracellular] -> allantoate [cytoplasm]. diffusion: allantoate[e]=>[c], encoded by KLMA_30017.
- allantoate [extracellular] -> allantoate [cytoplasm]. diffusion: allantoate[e]=>[c], encoded by KLMA_60221.
- allantoate [extracellular] -> allantoate [cytoplasm]. diffusion: allantoate[e]=>[c], encoded by KLMA_50232.
- allantoate [extracellular] -> allantoate [cytoplasm]. diffusion: allantoate[e]=>[c], encoded by KLMA_30352.
- allantoate [extracellular] -> allantoate [cytoplasm]. diffusion: allantoate[e]=>[c], encoded by KLMA_50507.
- allantoate [extracellular] -> allantoate [cytoplasm]. diffusion: allantoate[e]=>[c], encoded by KLMA_10532.
- allantoate [extracellular] -> allantoate [cytoplasm]. diffusion: allantoate[e]=>[c], encoded by KLMA_10386.
- allantoate [extracellular] -> allantoate [cytoplasm]. diffusion: allantoate[e]=>[c], encoded by KLMA_70384.
- allantoate [extracellular] -> allantoate [cytoplasm]. diffusion: allantoate[e]=>[c], encoded by KLMA_80006.
- allantoate [extracellular] -> allantoate [cytoplasm]. diffusion: allantoate[e]=>[c], encoded by KLMA_80007.
- allantoate [extracellular] -> allantoate [cytoplasm]. diffusion: allantoate[e]=>[c], encoded by KLMA_10102.
- allantoate [extracellular] -> allantoate [cytoplasm]. diffusion: allantoate[e]=>[c], encoded by KLMA_70424.
- allantoate [extracellular] -> allantoate [cytoplasm]. diffusion: allantoate[e]=>[c], encoded by KLMA_80233.
- allantoate [extracellular] -> allantoate [cytoplasm]. diffusion: allantoate[e]=>[c], encoded by KLMA_70152.
- allantoate [extracellular] -> allantoate [cytoplasm]. diffusion: allantoate[e]=>[c], encoded by KLMA_80122.
- allantoate [extracellular] -> allantoate [cytoplasm]. diffusion: allantoate[e]=>[c], encoded by KLMA_40123.
- allantoate [extracellular] -> allantoate [cytoplasm]. diffusion: allantoate[e]=>[c], encoded by KLMA_10005.
- allantoin [extracellular] -> allantoin [cytoplasm]. diffusion: allantoin [e]=>[c], encoded by KLMA_50040.
- allantoin [extracellular] -> allantoin [cytoplasm]. diffusion: allantoin [e]=>[c], encoded by KLMA_20833.
- allantoin [extracellular] -> allantoin [cytoplasm]. diffusion: allantoin [e]=>[c], encoded by KLMA_50637.
- allantoin [extracellular] -> allantoin [cytoplasm]. diffusion: allantoin [e]=>[c], encoded by KLMA_10106.
- allantoin [extracellular] -> allantoin [cytoplasm]. diffusion: allantoin [e]=>[c], encoded by KLMA_60074.
- allantoin [extracellular] -> allantoin [cytoplasm]. diffusion: allantoin [e]=>[c], encoded by KLMA_10394.
- allantoin [extracellular] -> allantoin [cytoplasm]. diffusion: allantoin [e]=>[c], encoded by KLMA_10071.
- allantoin [extracellular] -> allantoin [cytoplasm]. diffusion: allantoin [e]=>[c], encoded by KLMA_80054.

Subsystem: Transport